Ricinus_communis_SEED_model (dengxiao01/model_contorl): Phenylpropanoid biosynthesis
Organism: Ricinus communis
32 reactions and 16 genes.
The model file names no subsystems; reactions are grouped by the subsystem or pathway that their identifiers have in BiGG, VMH, KEGG or MetaCyc, so a group may be only a fragment of its pathway.

1. 4 Hydroxycinnamyl aldehyde NADP plus oxidoreductase CoA hydroxycinnamoylating (rxn01181_c0), EC 1.2.1.44
   NADPH + H+ + 4-Coumaroyl-CoA <=> NADP + CoA + p-Coumaraldehyde  (cytosol_0)
   Genes: 29588.m000854

2. 4-Coumaryl alcohol:NADP+ oxidoreductase (rxn02814_c0), EC 1.1.1.195
   NADPH + H+ + p-Coumaraldehyde <=> NADP + p-Coumaryl alcohol  (cytosol_0)
   Genes: 28978.m000042 or 28109.m000042 or 29970.m000989 or 30068.m002628 or 29801.m003094 or 28109.m000044 or 27436.m000284

3. Caffeate CoA ligase AMP forming (rxn01427_c0), EC 6.2.1.12
   ATP + CoA + Caffeate => PPi + AMP + H+ + Caffeoyl-CoA  (cytosol_0)
   Genes: 30131.m006921 or 30073.m002251 or 28429.m000109

4. Caffeoyl CoA quinate O 3 4 dihydroxycinnamoyltransferase (rxn01429_c0), EC 2.3.1.133, 2.3.1.99, 3.1.2.-
   Quinate + Caffeoyl-CoA => CoA + Chlorogenate  (cytosol_0)
   Genes: 30131.m006878

5. RXN-2621 (rxn23803_c0), EC 3.1.2.-
   Caffeoyl-CoA + Shikimate => CoA + (3R,4R,5R)-5-{[(2E)-3-(3,4-dihydroxyphenyl)prop-2-enoyl]oxy}-3,4-dihydroxycyclohex-1-ene-1-carboxylate  (cytosol_0)
   Genes: 30131.m006878

6. trans-Cinnamate:CoA ligase (AMP-forming) (rxn01613_c0), EC 6.2.1.-, 6.2.1.12
   ATP + CoA + (E)-Cinnamate => PPi + AMP + H+ + Cinnamoyl-CoA  (cytosol_0)
   Genes: unknown gene

7. 4-Coumaroyl-CoA:shikimate O-(hydroxycinnamoyl)transferase (rxn01743_c0), EC 2.3.1.133
   4-Coumaroyl-CoA + Shikimate => CoA + 4-Coumaroylshikimate  (cytosol_0)
   Genes: 30131.m006878

8. RXN-2581 (rxn23801_c0), EC 1.14.13.36
   NADPH + O2 + H+ + 4-Coumaroylshikimate => H2O + NADP + (3R,4R,5R)-5-{[(2E)-3-(3,4-dihydroxyphenyl)prop-2-enoyl]oxy}-3,4-dihydroxycyclohex-1-ene-1-carboxylate  (cytosol_0)
   Genes: 29940.m000401 or 29940.m000400

9. coniferyl alcohol:NADP+ oxidoreductase (rxn01887_w0), EC 1.1.1.194, 1.1.1.195
   NADP + Coniferol <=> NADPH + H+ + Ferulaldehyde  (cell_Wall_0)
   Genes: 28978.m000042 or 28109.m000042 or 29970.m000989 or 30068.m002628 or 29801.m003094 or 28109.m000044 or 27436.m000284

10. S Adenosyl L methionine 3 4 dihydroxy trans cinnamate 3 O methyltransferase (rxn02414_c0), EC 2.1.1.68
   S-Adenosyl-L-methionine + Caffeate <=> S-Adenosyl-homocysteine + H+ + Ferulate  (cytosol_0)
   Genes: unknown gene

11. S Adenosyl L methionine 3 4 dihydroxy trans cinnamate 3 O methyltransferase (rxn01712_c0), EC 2.1.1.68
   S-Adenosyl-L-methionine + 5-Hydroxyferulate <=> S-Adenosyl-homocysteine + H+ + Sinapate  (cytosol_0)
   Genes: unknown gene

12. S adenosyl L methionine 3 4 dihydroxy trans cinnamate 3 O methyltransferase (rxn04430_c0), EC 2.1.1.68
   S-Adenosyl-L-methionine + 5-Hydroxyconiferaldehyde <=> S-Adenosyl-homocysteine + H+ + Sinapaldehyde  (cytosol_0)
   Genes: unknown gene

13. Sinapyl alcohol:NADP+ oxidoreductase (rxn02758_c0), EC 1.1.1.195
   NADPH + H+ + Sinapaldehyde <=> NADP + Sinapyl alcohol  (cytosol_0)
   Genes: 28978.m000042 or 28109.m000042 or 29970.m000989 or 30068.m002628 or 29801.m003094 or 28109.m000044 or 27436.m000284

14. UDPglucose:coniferyl-alcohol 4'-beta-D-glucosyltransferase (rxn02575_c0), EC 2.4.1.111
   UDP-glucose + Sinapyl alcohol <=> UDP + Syringin  (cytosol_0)
   Genes: unknown gene

15. sinapoyl aldehyde:NADP oxidoreductase (rxn05143_c0), EC 1.2.1.68
   H2O + NADP + Sinapaldehyde <=> NADPH + 2 H+ + Sinapate  (cytosol_0)
   Genes: 29912.m005545 or 29912.m005548

16. Ferulate:CoA ligase (AMP-forming) (rxn01571_c0), EC 6.2.1.12, 6.2.1.34
   ATP + CoA + Ferulate => PPi + AMP + H+ + Feruloyl-CoA  (cytosol_0)
   Genes: 30131.m006921 or 30073.m002251 or 28429.m000109

17. Coniferyl aldehyde NADP plus oxidoreductase CoA feruloylating (rxn01570_c0), EC 1.2.1.44
   NADP + CoA + Ferulaldehyde <=> NADPH + H+ + Feruloyl-CoA  (cytosol_0)
   Genes: 29588.m000854

18. rxn02554 (rxn02554_c0), EC 1.14.13.-
   NADPH + O2 + H+ + Ferulate => H2O + NADP + 5-Hydroxyferulate  (cytosol_0)
   Genes: unknown gene

19. Coniferyl aldehyde:NAD oxidoreductase (rxn03970_c0), EC 1.2.1.68
   H2O + NAD + Ferulaldehyde <=> NADH + 2 H+ + Ferulate  (cytosol_0)
   Genes: 29912.m005545 or 29912.m005548

20. Coniferyl aldehyde:NADP oxidoreductase (rxn03971_c0), EC 1.2.1.68
   H2O + NADP + Ferulaldehyde <=> NADPH + 2 H+ + Ferulate  (cytosol_0)
   Genes: 29912.m005545 or 29912.m005548

21. rxn02554 (rxn02554_r0), EC 1.14.13.-
   NADPH + O2 + H+ + Ferulate => H2O + NADP + 5-Hydroxyferulate  (endoplasmic_Reticulum_0)
   Genes: unknown gene

22. Sinapyl alcohol:NADP+ oxidoreductase (rxn02758_w0), EC 1.1.1.195
   NADPH + H+ + Sinapaldehyde <=> NADP + Sinapyl alcohol  (cell_Wall_0)
   Genes: 28978.m000042 or 28109.m000042 or 29970.m000989 or 30068.m002628 or 29801.m003094 or 28109.m000044 or 27436.m000284

23. 4-Coumaryl alcohol:NADP+ oxidoreductase (rxn02814_w0), EC 1.1.1.195
   NADPH + H+ + p-Coumaraldehyde <=> NADP + p-Coumaryl alcohol  (cell_Wall_0)
   Genes: 28978.m000042 or 28109.m000042 or 29970.m000989 or 30068.m002628 or 29801.m003094 or 28109.m000044 or 27436.m000284

24. trans 5 O 4 coumaroyl D quinate NADPH oxygen oxidoreductase 3 hydorxylating r0 (rxn03016_r0), EC 1.14.13.36
   NADPH + O2 + H+ + p-Coumaroyl quinic acid => H2O + NADP + Chlorogenate  (endoplasmic_Reticulum_0)
   Genes: 29940.m000401 or 29940.m000400

25. rxn04426 (rxn04426_r0), EC 1.14.13.-
   NADPH + O2 + H+ + Ferulaldehyde => H2O + NADP + 5-Hydroxyconiferaldehyde  (endoplasmic_Reticulum_0)
   Genes: unknown gene

26. p-coumaroyl-CoA:quinate hydroxycinnamoyltransferase (rxn05136_c0), EC 2.3.1.133
   4-Coumaroyl-CoA + Quinate => CoA + p-Coumaroyl quinic acid  (cytosol_0)
   Genes: 30131.m006878

27. trans 5 O 4 coumaroyl D quinate NADPH oxygen oxidoreductase 3 hydorxylating (rxn03016_c0), EC 1.14.13.36
   NADPH + O2 + H+ + p-Coumaroyl quinic acid => H2O + NADP + Chlorogenate  (cytosol_0)
   Genes: 29940.m000401 or 29940.m000400

28. RXN-2581 (rxn23801_r0), EC 1.14.13.36
   NADPH + O2 + H+ + 4-Coumaroylshikimate => H2O + NADP + (3R,4R,5R)-5-{[(2E)-3-(3,4-dihydroxyphenyl)prop-2-enoyl]oxy}-3,4-dihydroxycyclohex-1-ene-1-carboxylate  (endoplasmic_Reticulum_0)
   Genes: 29940.m000401 or 29940.m000400

29. coniferyl alcohol:NADP+ oxidoreductase (rxn01887_c0), EC 1.1.1.194, 1.1.1.195
   NADP + Coniferol <=> NADPH + H+ + Ferulaldehyde  (cytosol_0)
   Genes: 28978.m000042 or 28109.m000042 or 29970.m000989 or 30068.m002628 or 29801.m003094 or 28109.m000044 or 27436.m000284

30. rxn04426 (rxn04426_c0), EC 1.14.13.-
   NADPH + O2 + H+ + Ferulaldehyde => H2O + NADP + 5-Hydroxyconiferaldehyde  (cytosol_0)
   Genes: unknown gene

31. UDPglucose:coniferyl-alcohol 4'-beta-D-glucosyltransferase (rxn01888_c0), EC 2.4.1.111
   UDP-glucose + Coniferol <=> UDP + Coniferin  (cytosol_0)
   Genes: unknown gene

32. Coniferin beta D glucosidase (rxn15348_c0), EC 3.2.1.126
   H2O + Coniferin => beta-D-Glucose + Coniferol  (cytosol_0)
   Genes: unknown gene